Histidine metabolism in an organism or community that the file does not name
Subsystem of GFM_TBhypometabat3765_SEED_model (celawson87/reverseEcology), a genome-scale metabolic model of an organism or community that the file does not name. It holds 10 reactions and 12 genes.
The model file names no subsystems; reactions are grouped by the subsystem or pathway that their identifiers have in BiGG, VMH, KEGG or MetaCyc, so a group may be only a fragment of its pathway.

- Imidazole acetaldehyde + H2O + NAD -> 2 H+ + NADH + 4-Imidazoleacetate in the cytosol_0. Imidazole acetaldehyde:NAD+ oxidoreductase (EC 1.2.1.3), encoded by kb|g.250091.CDS.1331 or kb|g.250091.CDS.489 or kb|g.250091.CDS.766 or kb|g.250091.CDS.1172.
- L-histidinol-phosphate + 2-Oxoglutarate <-> imidazole acetol-phosphate + L-Glutamate in the cytosol_0. 5-Amino-2-oxopentanoate:2-oxoglutarate aminotransferase (EC 2.6.1.9), encoded by kb|g.250091.CDS.250 and unknown gene.
- L-Histidinol + NAD <-> L-Histidinal + H+ + NADH in the cytosol_0. L-Histidinol:NAD+ oxidoreductase (EC 1.1.1.23), encoded by kb|g.250091.CDS.249.
- L-Histidinal + H2O + NAD -> 2 H+ + L-Histidine + NADH in the cytosol_0. L-Histidinal:NAD+ oxidoreductase (EC 1.1.1.23), encoded by kb|g.250091.CDS.249.
- ATP + PRPP -> PPi + Phosphoribosyl-ATP in the cytosol_0. 1-(5-Phospho-D-ribosyl)-ATP:pyrophosphate phosphoribosyl-transferase (EC 2.4.2.17), encoded by kb|g.250091.CDS.223.
- H2O + Phosphoribosyl-ATP -> Phosphoribosyl-AMP + PPi in the cytosol_0. Phosphoribosyl-ATP pyrophosphohydrolase (EC 3.6.1.31), encoded by kb|g.250091.CDS.256 and kb|g.250091.CDS.256.
- H2O + Phosphoribosyl-AMP <-> phosphoribosylformiminoaicar-phosphate in the cytosol_0. 1-(5-phospho-D-ribosyl)-AMP 1,6-hydrolase (EC 3.5.4.19), encoded by kb|g.250091.CDS.256 and kb|g.250091.CDS.256.
- phosphoribosylformiminoaicar-phosphate <-> phosphoribulosylformimino-AICAR-phosphate in the cytosol_0. N-(5'-Phospho-D-ribosylformimino)-5-amino-1- (EC 5.3.1.16), encoded by kb|g.250091.CDS.253.
- phosphoribulosylformimino-AICAR-phosphate + L-Glutamine -> H+ + AICAR + L-Glutamate + D-erythro-imidazol-glycerol-phosphate in the cytosol_0. Imidazole-glycerol-3-phosphate synthase (EC 2.4.2.-, 4.1.3.-, 4.3.2.10), encoded by kb|g.250091.CDS.254 and kb|g.250091.CDS.252.
- D-erythro-imidazol-glycerol-phosphate -> imidazole acetol-phosphate + H2O in the cytosol_0. D-erythro-1-(Imidazol-4-yl)glycerol 3-phosphate hydro-lyase (EC 4.2.1.19), encoded by kb|g.250091.CDS.251.